One subsystem of 78343.0 (lanl/friendlyNets), a genome-scale metabolic model of Bifidobacterium boum: 4 reactions and 2 genes.
The model file names no subsystems; reactions are grouped by the subsystem or pathway that their identifiers have in BiGG, VMH, KEGG or MetaCyc, so a group may be only a fragment of its pathway.

1. Propanoyl-CoA:carbon-dioxide ligase (ADP-forming), EC 6.4.1.3
   Propionyl-CoA + ATP + H2CO3 → D-methylmalonyl-CoA + ADP + Phosphate + H+  (cytosol)
   Genes: KFI46491.1

2. L-Isoleucine:2-oxoglutarate aminotransferase, EC 2.6.1.42
   L-Isoleucine + 2-Oxoglutarate ⇌ 3MOP + L-Glutamate  (cytosol)
   Genes: KFI49248.1

3. L-Valine:2-oxoglutarate aminotransferase, EC 2.6.1.42, 2.6.1.6
   2-Oxoglutarate + L-Valine ⇌ L-Glutamate + 3-Methyl-2-oxobutanoate  (cytosol)
   Genes: KFI49248.1

4. L-Leucine:2-oxoglutarate aminotransferase, EC 2.6.1.42, 2.6.1.6, 2.6.1.67
   2-Oxoglutarate + L-Leucine ⇌ 4MOP + L-Glutamate  (cytosol)
   Genes: KFI49248.1

Genes: KFI46491.1, KFI49248.1

Subsystem: Valine, leucine and isoleucine degradation